One subsystem of SRR9206274.asm1 (Gibbons-Lab/2021_microbiome_course_data), a genome-scale metabolic model of an organism or community that the file does not name: 6 reactions and 7 genes.
The model file names no subsystems; reactions are grouped by the subsystem or pathway that their identifiers have in BiGG, VMH, KEGG or MetaCyc, so a group may be only a fragment of its pathway.

1. Deamino-NAD+ nucleotidohydrolase, EC 3.6.1.22, 3.6.1.9
   Deamino-NAD+ + H2O -> AMP + 2 H+ + Nicotinate D-ribonucleotide  (cytosol)
   Genes: k141_104_9 or k141_99_25
   KEGG R03004; MetaNetX MNXR97624

2. 5'-nucleotidase, EC 3.1.3.-, 3.1.3.5
   H2O + Nicotinate D-ribonucleotide -> Nicotinate D-ribonucleoside + Phosphate  (cytosol)
   Genes: k141_33_43 or k141_40_289 or k141_72_29
   Rhea 30935, 30936; KEGG R03346; MetaNetX MNXR102027

3. Nicotinate-mononucleotide adenylyltransferase, EC 6.3.5.1
   ATP + Deamino-NAD+ + L-Glutamine + H2O -> AMP + L-Glutamate + H+ + Nicotinamide adenine dinucleotide + Diphosphate  (cytosol)
   Genes: k141_133_114
   Rhea 24384, 24385; KEGG R00257; MetaNetX MNXR97678

4. Nicotinamide ribonucleotide phosphohydrolase, EC 3.1.3.-, 3.1.3.5
   H2O + NMN -> Phosphate + N Ribosylnicotinamide  (cytosol)
   Genes: k141_33_43 or k141_40_289 or k141_72_29
   Rhea 30815, 30816; KEGG R02323; MetaNetX MNXR101970

5. Purine nucleoside phosphorylase, EC 2.4.2.1
   Phosphate + N Ribosylnicotinamide <-> H+ + Nicotinamide + Alpha-D-Ribose 1-phosphate  (cytosol)
   Genes: k141_91_4
   KEGG R02294; MetaNetX MNXR103048

6. Nucleotide phosphatase, EC 2.4.2.1
   H+ + Nicotinate + Alpha-D-Ribose 1-phosphate -> Nicotinate D-ribonucleoside + Phosphate  (cytosol)
   Genes: k141_91_4
   KEGG R02295; MetaNetX MNXR102011

Subsystem: NAD Metabolism